Organism: Rattus norvegicus
Category: Metabolic

## Summary
A triglyceride (TG, triacylglycerol, TAG, or triacylglyceride) is an ester derived from glycerol and three fatty acids. Triglycerides are the main constituents of body fat in humans and other animals, as well as vegetable fat. They are also present in the blood to enable the bidirectional transference of adipose fat and blood glucose from the liver, and are a major component of human skin oils (Wikipedia). De novo biosynthesis of triglycerides is also known as the phosphatidic acid pathway, and it is mainly associated with the liver and adipose tissue. All membrane-localized enzymes are coloured dark green in the image. First, dihydroxyacetone phosphate (or glycerone phosphate) from glycolysis is used by the cytosolic enzyme glycerol-3-phosphate dehydrogenase [NAD(+)] to synthesize sn-glycerol 3-phosphate. Second, the mitochondrial outer membrane enzyme glycerol-3-phosphate acyltransferase esterifies an acyl-group to the sn-1 position of sn-glycerol 3-phosphate to form 1-acyl-sn-glycerol 3-phosphate (lysophosphatidic acid or LPA). The next three steps are localized to the endoplasmic reticulum membrane. The enzyme 1-acyl-sn-glycerol-3-phosphate acyltransferase converts LPA into phosphatidic acid (1,2-diacyl-sn-glycerol 3-phosphate) by esterifying an acyl-group to the sn-2 position of the glycerol backbone. Next, magnesium-dependent phosphatidate phosphatase catalyzes the conversion of phosphatidic acid into diacylglycerol. Last, the enzyme diacylglycerol O-acyltransferase synthesizes triacylglycerol from diacylglycerol and a fatty acyl-CoA.

## Proteins
Glycerol-3-phosphate dehydrogenase [NAD(+)] (Gpd1l, D3ZAP9); Glycerol-3-phosphate acyltransferase 2, mitochondrial (Gpat2, D3ZI76); 1-acylglycerol-3-phosphate O-acyltransferase 1; Lipin 2; Diacylglycerol O-acyltransferase 1 (Dgat1, Q9ERM3)

## Metabolites
Coenzyme A; DG(10:0/i-17:0/0:0); Decanoyl-CoA; Dihydroxyacetone phosphate; Glycerol 3-phosphate; Hydrogen Ion; Isodocosanoyl-CoA; Isoheptadecanoyl-CoA; LPA(10:0/0:0); NAD; NADH; PA(10:0/i-17:0); Phosphate; TG(10:0/i-17:0/i-22:0); Water

## Steps
1. NADH + Dihydroxyacetone phosphate + Hydrogen Ion => NAD + Glycerol 3-phosphate; catalyst: Glycerol-3-phosphate dehydrogenase [NAD(+)], cytoplasmic (Gpd1l)
2. Decanoyl-CoA + Glycerol 3-phosphate => Coenzyme A + LPA(10:0/0:0); catalyst: Glycerol-3-phosphate acyltransferase 2, mitochondrial (Gpat2)
3. Transport: LPA(10:0/0:0) [Mitochondrial Outer Membrane] => LPA(10:0/0:0) [Endoplasmic Reticulum Membrane]
4. Isoheptadecanoyl-CoA + LPA(10:0/0:0) => Coenzyme A + PA(10:0/i-17:0); catalyst: 1-acylglycerol-3-phosphate O-acyltransferase 1
5. PA(10:0/i-17:0) + Water => DG(10:0/i-17:0/0:0) + Phosphate; catalyst: Lipin 2
6. DG(10:0/i-17:0/0:0) + Isodocosanoyl-CoA => Coenzyme A + TG(10:0/i-17:0/i-22:0); catalyst: Diacylglycerol O-acyltransferase (Dgat1)

## Linked pathways
Glycolysis via Dihydroxyacetone phosphate

Pathway: De Novo Triacylglycerol Biosynthesis TG(10:0/i-17:0/i-22:0) (SMP0105191, PW106232)